Pathway: Starch and sucrose metabolism - Listeria monocytogenes 10403S (serotype 1/2a)
KEGG pathway lmt00500
Organism: Listeria monocytogenes 10403S (serotype 1/2a) (Prokaryotes > Bacteria > Bacilli > Listeria)
The steps and any description are KEGG's general ones. This genome's genes are matched to them by orthology.
Class: Metabolism > Carbohydrate metabolism

[Reactions]
  D-Glucose 1-phosphate => UDP-glucose. UTP + D-Glucose 1-phosphate <=> Diphosphate + UDP-glucose (R00289, EC 2.7.7.9). Catalysed by UTP--glucose-1-phosphate uridylyltransferase: LMRG_00540.
  D-Glucose 1-phosphate <=> D-Glucose 6-phosphate (R08639, EC 5.4.2.2). Catalysed by phosphoglucomutase: LMRG_01773.
  D-Glucose => D-Glucose 6-phosphate. ATP + D-Glucose <=> ADP + D-Glucose 6-phosphate (R00299, EC 2.7.1.2). Catalysed by glucokinase: LMRG_00789.
  beta-D-Glucose 1-phosphate <=> D-Glucose 6-phosphate (R11310, EC 5.4.2.6). Catalysed by beta-phosphoglucomutase: LMRG_01867.
  D-Glucose 6-phosphate <=> D-Fructose 6-phosphate (R00771, EC 5.3.1.9). Catalysed by glucose-6-phosphate isomerase: LMRG_02712.
  alpha,alpha'-Trehalose 6-phosphate => D-Glucose + D-Glucose 6-phosphate. H2O + alpha,alpha'-Trehalose 6-phosphate <=> D-Glucose + D-Glucose 6-phosphate (R00837, EC 3.2.1.93). Catalysed by trehalose-6-phosphate hydrolase: LMRG_00703, LMRG_02285.
  alpha,alpha-Trehalose => alpha,alpha'-Trehalose 6-phosphate. alpha,alpha-Trehalose + Protein N(pi)-phospho-L-histidine <=> alpha,alpha'-Trehalose 6-phosphate + Protein histidine (R02780, EC 2.7.1.201). Catalysed by sugar PTS system EIIA component: LMRG_02117; trehalose PTS system EIIBC or EIIBCA component: LMRG_00704.
  Cellobiose => D-Glucose. Cellobiose + H2O <=> 2 D-Glucose (R00306, EC 3.2.1.21). Catalysed by beta-glucosidase: LMRG_02542, LMRG_01916; beta-glucosidase: LMRG_00064.
  Cellobiose => 6-Phospho-beta-D-glucosyl-(1,4)-D-glucose. Protein N(pi)-phospho-L-histidine + Cellobiose <=> Protein histidine + 6-Phospho-beta-D-glucosyl-(1,4)-D-glucose (R11172, EC 2.7.1.205). Catalysed by cellobiose PTS system EIIA component: LMRG_02567, LMRG_02230, LMRG_01572, LMRG_02552, LMRG_01930, LMRG_01917, LMRG_02298, LMRG_02016; cellobiose PTS system EIIB component: LMRG_02569, LMRG_02718, LMRG_02228, LMRG_00557, LMRG_00066, LMRG_02551, LMRG_01933, LMRG_01915, LMRG_02299, LMRG_02014; cellobiose PTS system EIIC component: LMRG_02570, LMRG_02229, LMRG_01989, LMRG_00065, LMRG_02463, LMRG_01932, LMRG_01914, LMRG_02300, LMRG_02844, LMRG_02015.
  6-Phospho-beta-D-glucosyl-(1,4)-D-glucose => D-Glucose 6-phosphate + D-Glucose. 6-Phospho-beta-D-glucosyl-(1,4)-D-glucose + H2O <=> D-Glucose + D-Glucose 6-phosphate (R00839, EC 3.2.1.86). Catalysed by 6-phospho-beta-glucosidase: LMRG_00202, LMRG_00218; 6-phospho-beta-glucosidase: LMRG_02605, LMRG_02648, LMRG_01934, LMRG_00256, LMRG_00012, LMRG_02447, LMRG_01924, LMRG_02017, LMRG_00427.
  Cellodextrin => Cellobiose + D-Glucose. Cellodextrin + (n-2) H2O <=> (n-2) D-Glucose + Cellobiose (R02887, EC 3.2.1.21). Catalysed by beta-glucosidase: LMRG_02542, LMRG_01916; beta-glucosidase: LMRG_00064.
  Starch <=> Dextrin + Maltose (R02112, EC 3.2.1.133). Catalysed by cyclomaltodextrinase / maltogenic alpha-amylase / neopullulanase: LMRG_01280.
  Maltose => D-Glucose. Maltose + H2O <=> 2 D-Glucose (R00028, EC 3.2.1.20). Catalysed by alpha-glucosidase: LMRG_02748.
  Maltose => D-Glucose + beta-D-Glucose 1-phosphate. Maltose + Orthophosphate <=> D-Glucose + beta-D-Glucose 1-phosphate (R01555, EC 2.4.1.8). Catalysed by maltose phosphorylase: LMRG_01275.
  Maltose => Maltose 6'-phosphate. Protein N(pi)-phospho-L-histidine + Maltose <=> Protein histidine + Maltose 6'-phosphate (R04111, EC 2.7.1.208). Catalysed by sugar PTS system EIIA component: LMRG_02117.
  Dextrin => D-Glucose. Dextrin + H2O <=> D-Glucose + Dextrin (R01791, EC 3.2.1.10). Catalysed by oligo-1,6-glucosidase: LMRG_02970.
  Cyclomaltodextrin => Maltodextrin. Cyclomaltodextrin + H2O <=> Maltodextrin (R03122, EC 3.2.1.54). Catalysed by cyclomaltodextrinase / maltogenic alpha-amylase / neopullulanase: LMRG_01280.
  Maltodextrin => Maltose. Maltodextrin + H2O <=> Maltose (R11262, EC 3.2.1.133). Catalysed by cyclomaltodextrinase / maltogenic alpha-amylase / neopullulanase: LMRG_01280.
  Sucrose => D-Glucose + D-Fructose. Sucrose + H2O <=> D-Fructose + D-Glucose (R00801, EC 3.2.1.10, 3.2.1.20). Catalysed by oligo-1,6-glucosidase: LMRG_02970; alpha-glucosidase: LMRG_02748.
  D-Fructose => D-Fructose 6-phosphate. ATP + D-Fructose <=> ADP + D-Fructose 6-phosphate (R00760, EC 2.7.1.4). Catalysed by fructokinase: LMRG_02784.
  Isomaltose => D-Glucose. Isomaltose + H2O <=> alpha-D-Glucose + D-Glucose (R01718, EC 3.2.1.10). Catalysed by oligo-1,6-glucosidase: LMRG_02970.
  beta-D-Glucoside => D-Glucose. beta-D-Glucoside + H2O <=> D-Glucose + ROH (R03527, EC 3.2.1.21). Catalysed by beta-glucosidase: LMRG_02542, LMRG_01916; beta-glucosidase: LMRG_00064.
